Cardiolipin Biosynthesis CL(10:0/16:1(9Z)/16:1(9Z)/18:0) (SMP0004692, PW005490)

Organism: Saccharomyces cerevisiae
Category: Metabolite Pathway / Metabolic

Description:
The biosynthesis of cardiolipin (CL) begins in the endoplasmic reticulum. Glycerone phosphate interacts with an NADPH resulting in the release of NADP and glycerol 3-phosphate. Glycerol 3-phosphate reacts with glycerol-3-phosphate O-acyltransferase resulting in the release of 1-acyl-sn-glycerol 3-phosphate (lysophosphatidic acid or LysoPA). The resulting compound reacts with an acyl-CoA via lysophosphatidate acyltransferase, resulting in the release of a phosphatidic acid (PA or 1,2-diacyl-sn-glycerol 3-phosphate). Phosphatidic acid is transported to the mitochondrial outer membrane. Once in, it gets transported into the mitochondrial inner membrane. The phosphatidic acid reacts with cytidine triphosphate through a phosphatidate cytidyltransferase resulting in the release of a CDP-diacylglycerol (CDP-DG). The resulting compound reacts with a glycerol 3-phosphate through a CDP-diacylglycerol-glycerol-3-phosphate 3-phosphatidyltransferase resulting in the release of cytidine monophosphate and phosphatidylglycerophosphate (PGP). PGP reacts with phosphatidylglycerophosphatase GEP4 resulting in the release of phosphatidylglycerol (PG). PG reacts with a CDP-DG through a cardiolipin synthase resulting in the release of CL and cytidine monophosphate. Cardiolipin remodelling begins with the removal of an acyl chain to form 1-monolysocardiolipin (1-MLCL) via the lipase Cld1p. This is followed by the enzyme Taz1p transferring an acyl chain from a phospholipid (e.g. phosphatidylcholine) to reform cardiolipin.

Reactions:
1. Hydrogen Ion + Glycerone phosphate + NADPH => NADP + Glycerol 3-phosphate
2. (2E)-Hexadecenoyl-CoA + Glycerol 3-phosphate => Coenzyme A + 1-palmitoylglycerol 3-phosphate; enzyme: Glycerol-3-phosphate O-acyltransferase (GPT2, SCT1)
3. Palmityl-CoA + 1-palmitoylglycerol 3-phosphate => Coenzyme A + PA(10:0/16:1(9Z)); enzyme: oleoyl-CoA: lysophosphatidate acyltransferase (LOA1, ALE1, TGL4, SLC1, TGL5)
4. Transport: PA(10:0/16:1(9Z)) [Mitochondrial Outer Membrane] => PA(10:0/16:1(9Z)) [Inner Membrane]; transporter: Ups1/Mdm35p heterodimer (UPS1, MDM35)
5. Transport: PA(10:0/16:1(9Z)) [Endoplasmic Reticulum] => PA(10:0/16:1(9Z)) [Mitochondrial Outer Membrane]; transporter: ERMES COMPLEX (MMM1, MDM12, MDM10, MDM34)
6. PA(10:0/16:1(9Z)) + Cytidine triphosphate + Hydrogen Ion => CDP-DG(10:0/16:1(9Z)) + Pyrophosphate; enzyme: Phosphatidate cytidylyltransferase (CDS1, TAM41); EC 2.7.7.41
7. CDP-DG(10:0/16:1(9Z)) + Glycerol 3-phosphate => Cytidine monophosphate + PGP(16:0/16:0) + Hydrogen Ion; enzyme: CDP-diacylglycerol--glycerol-3-phosphate 3-phosphatidyltransferase (PGS1); EC 2.7.8.5
8. Water + PGP(16:0/16:0) => PG(16:0/16:0) + Phosphate; enzyme: Phosphatidylglycerophosphatase GEP4, mitochondrial (GEP4); EC 3.1.3.27
9. PG(16:0/16:0) + CDP-DG(16:1(9Z)/18:0) => Cytidine monophosphate + CL(10:0/16:1(9Z)/16:1(9Z)/18:0) + Hydrogen Ion; enzyme: Cardiolipin synthase (CMP-forming) (CRD1); EC 2.7.8.41
10. CL(10:0/16:1(9Z)/16:1(9Z)/18:0) => CL(10:0/16:1(9Z)/16:1(9Z)/18:0) (the change is not specified)
11. CL(10:0/16:1(9Z)/16:1(9Z)/18:0) => 1-MLCL(0:0/10:0/16:1(9Z)/16:1(9Z)); enzyme: lipase Cldp1 (CENPK1137D_3078)
12. 1-MLCL(0:0/10:0/16:1(9Z)/16:1(9Z)) => 2-MLCL(10:0/16:1(9Z)/16:1(9Z)/0:0)
13. 2-MLCL(10:0/16:1(9Z)/16:1(9Z)/0:0) => 2-MLCL(10:0/16:1(9Z)/16:1(9Z)/0:0) (the change is not specified)
14. 2-MLCL(10:0/16:1(9Z)/16:1(9Z)/0:0) => CL(10:0/16:1(9Z)/16:1(9Z)/18:0); enzyme: transacylase Taz1p (CENPK1137D_1833)

Proteins:
Glycerol-3-phosphate O-acyltransferase 2 (GPT2, P36148); Glycerol-3-phosphate O-acyltransferase 1 (SCT1, P32784); acyl-CoA:lyso-phospholipid acyltransferase (ALE1, Q08548); Probable 1-acyl-sn-glycerol-3-phosphate acyltransferase (SLC1, P33333); Lipase 4 (TGL4, P36165); Lysophosphatidic acid:oleoyl-CoA acyltransferase 1 (LOA1, Q06508); Lipase 5 (TGL5, Q12043); CDP-diacylglycerol--glycerol-3-phosphate 3-phosphatidyltransferase (PGS1, P25578); Phosphatidate cytidylyltransferase, mitochondrial (TAM41, P53230); Phosphatidylglycerophosphatase GEP4, mitochondrial (GEP4, P38812); Protein UPS1, mitochondrial (UPS1, Q05776); Mitochondrial distribution and morphology protein 34 (MDM34, P53083); Phosphatidate cytidylyltransferase (CDS1, P38221); Mitochondrial distribution and morphology protein 35 (MDM35, O60200); Maintenance of mitochondrial morphology protein 1 (MMM1, P41800); Mitochondrial distribution and morphology protein 10 (MDM10, P18409); Mitochondrial distribution and morphology protein 12 (MDM12, Q92328); Cardiolipin synthase (CMP-forming) (CRD1, Q07560); lipase Cldp1 (CENPK1137D_3078, N1P9W4); transacylase Taz1p (CENPK1137D_1833, N1NWI7)

Metabolites:
(2E)-Hexadecenoyl-CoA; 1-MLCL(0:0/10:0/16:1(9Z)/16:1(9Z)); 1-palmitoylglycerol 3-phosphate; 2-MLCL(10:0/16:1(9Z)/16:1(9Z)/0:0); CDP-DG(10:0/16:1(9Z)); CDP-DG(16:1(9Z)/18:0); CL(10:0/16:1(9Z)/16:1(9Z)/18:0); Coenzyme A; Cytidine monophosphate; Cytidine triphosphate; Glycerol 3-phosphate; Glycerone phosphate; Hydrogen Ion; NADP; NADPH; PA(10:0/16:1(9Z)); PG(16:0/16:0); PGP(16:0/16:0); Palmityl-CoA; Phosphate; Pyrophosphate; Water

References:
PMID 8196651, PMID 7961476, PMID 15210723, PMID 7476212, PMID 8789261, PMID 9169874, PMID 11544256, PMID 8196765, PMID 24374639, PMID 7608137, PMID 1332308, PMID 8972579, PMID 8203164